2702.476 (emmamglass/bacterialvaginosis_interactions): D-Glutamine and D-glutamate metabolism
Organism: Gardnerella vaginalis
3 reactions and 5 genes.
The model file names no subsystems; reactions are grouped by the subsystem or pathway that their identifiers have in BiGG, VMH, KEGG or MetaCyc, so a group may be only a fragment of its pathway.
Gene identifiers with a prefix, such as gvg:HMPREF0421_20490, appear to be sequence matches in KEGG and can belong to other species.

1. Glutamate Racemase, EC 5.1.1.3
   L-Glutamate ⇌ D-Glutamate  (cytosol)
   Genes: gvg:HMPREF0421_20490

2. UDP-N-acetylmuramoyl-L-alanine:D-glutamate ligase(ADP-forming), EC 6.3.2.9
   UDP-N-acetylmuramoyl-L-alanine + D-Glutamate + ATP → UDP-N-acetylmuramoyl-L-alanyl-D-glutamate + ADP + Phosphate + H+  (cytosol)
   Genes: gvg:HMPREF0421_20472 or jli:EXU32_08840

3. UDP-N-acetylmuramate:L-alanine ligase (ADP-forming), EC 6.3.2.8
   UDP-MurNAc + ATP + L-Alanine → ADP + Phosphate + H+ + UDP-N-acetylmuramoyl-L-alanine  (cytosol)
   Genes: gvg:HMPREF0421_20475 or ndk:I601_2734